A KEGG organism pathway
Organism: Alkalicoccobacillus gibsonii (Prokaryotes > Bacteria > Bacilli > Alkalicoccobacillus)
Projected from a reference pathway through KEGG orthologs, so not all of it need apply to this organism.

Reaction sequence 1
(1) Nitrate => Nitrite. Nitrite + Acceptor + H2O <=> Nitrate + Reduced acceptor (R00798, EC 1.7.99.-). Catalysed by nitrate reductase / nitrite oxidoreductase, alpha subunit: BGM20_12870; nitrate reductase / nitrite oxidoreductase, beta subunit: BGM20_12865; assimilatory nitrate reductase catalytic subunit: BGM20_16710; nitrate reductase gamma subunit: BGM20_12855.
(2) Nitrite => Ammonia. Ammonia + 3 NAD+ + 2 H2O <=> Nitrite + 3 NADH + 3 H+ (R00787, EC 1.7.1.4). Catalysed by nitrite reductase [NAD(P)H] small subunit: BGM20_16700; nitrite reductase [NAD(P)H] large subunit: BGM20_16705, BGM20_16715. Alternatively: Ammonia + 3 NADP+ + 2 H2O <=> Nitrite + 3 NADPH + 3 H+ (R00789, EC 1.7.1.4). Catalysed by nitrite reductase [NAD(P)H] small subunit: BGM20_16700; nitrite reductase [NAD(P)H] large subunit: BGM20_16705, BGM20_16715.

Further reactions
Nitrate => Nitrite. Nitrate + Hydroquinone <=> Nitrite + Quinone + H2O (R09497, EC 1.7.5.1). Catalysed by nitrate reductase / nitrite oxidoreductase, alpha subunit: BGM20_12870; nitrate reductase / nitrite oxidoreductase, beta subunit: BGM20_12865; nitrate reductase gamma subunit: BGM20_12855.

This pathway is Nitrogen cycle - Alkalicoccobacillus gibsonii.
KEGG pathway bgi01310
Class: Pathway map

Modules complete in this genome
Assimilatory nitrate reduction, nitrate => ammonia (M00531)
